Starch and sucrose metabolism in Streptococcus agalactiae GB00893
Subsystem of AGORA2 Streptococcus agalactiae GB00893, a genome-scale metabolic model of Streptococcus agalactiae GB00893, version 2.01. It holds 19 reactions and 12 genes.

- H2O + Sucrose 6-phosphate -> D-Fructose + D-Glucose 6-phosphate in the cytosol. beta-fructofuranosidase (EC 3.2.1.26), no gene assigned.
- ADP alpha-D-glucoside(2-) -> ADP + Glycogen + H+ in the cytosol. glycogen synthase (ADPGlc) (EC 2.4.1.21), encoded by SAG0348_RS116635.
- Glycogen + phosphate -> D-Glucose 1-phosphate in the cytosol. glycogen phosphorylase, encoded by glgP or SAG0348_RS117720.
- 3-Phospho-D-glyceroyl phosphate + D-Glucose 1-phosphate -> 3-Phospho-D-glycerate + Alpha-D-Glucose 1,6-bisphosphate in the cytosol. 3 phospho D glyceroyl phosphate alpha D glucose 1 phosphate 6 phosphotransferase, encoded by SAG0348_RS116915.
- 2 D-Glucose 1-phosphate + H+ -> Alpha-D-Glucose 1,6-bisphosphate + D-glucose in the cytosol. D Glucose 1 phosphate D glucose 1 phosphate 6 phosphotransferase irreversible, encoded by WP_001062640.1.
- 2 Sucrose <-> 1F-beta-D-Fructosylsucrose + D-glucose in the cytosol. Sucrose:sucrose 1F-beta-D-fructosyltransferase, encoded by SAG0348_RS118540 or QOR44_RS01680.
- maltopentaose + phosphate <-> D-Glucose 1-phosphate + Maltotetraose in the cytosol. Maltodextrin phosphorylase (maltopentaose) (EC 2.4.1.1), encoded by glgP or SAG0348_RS117720.
- Maltohexaose + phosphate <-> D-Glucose 1-phosphate + maltopentaose in the cytosol. Maltodextrin phosphorylase (maltohexaose) (EC 2.4.1.1), encoded by SAG0348_RS117720 or glgP.
- maltoheptaose + phosphate <-> D-Glucose 1-phosphate + Maltohexaose in the cytosol. Maltodextrin phosphorylase (maltoheptaose) (EC 2.4.1.1), encoded by SAG0348_RS117720 or glgP.
- Maltose + Maltohexaose -> D-glucose + maltoheptaose in the cytosol. Amylomaltase (maltohexaose) (EC 2.4.1.25), encoded by SAG0348_RS117715.
- Maltose + maltopentaose -> D-glucose + Maltohexaose in the cytosol. Amylomaltase (maltopentaose) (EC 2.4.1.25), encoded by SAG0348_RS117715.
- Maltose + Maltotetraose -> D-glucose + maltopentaose in the cytosol. Amylomaltase (maltotetraose) (EC 2.4.1.25), encoded by SAG0348_RS117715.
- H2O + Maltose 6-phosphate -> D-Glucose 6-phosphate + D-glucose in the cytosol. maltose-6-phosphate hydrolase (EC 3.2.1.122), no gene assigned.
- H2O + maltotriose -> D-glucose + Maltose in the cytosol. Maltodextrin Glucosidase (Maltotriose) (EC 3.2.1.20), no gene assigned.
- Maltose + maltotriose -> D-glucose + Maltotetraose in the cytosol. Amylomaltase (maltotriose) (EC 2.4.1.25), encoded by SAG0348_RS117715.
- Acetyl-CoA + Maltose <-> Acetyl-maltose + CoA in the cytosol. maltose O-acetyltransferase (EC 2.3.1.79), encoded by SAG0348_RS111970.
- 399 H2O + pullulan (n=1200 repeat units, alpha-1,4 and alph-1,6 bounds) -> 400 maltotriose in the extracellular space. pullulane hydrolysis by alpha-1,6 pullulanase and alpha-amylase (EC 3.2.1.41), no gene assigned.
- H2O + alpha,alpha-Trehalose 6-phosphate -> D-Glucose 6-phosphate + D-glucose in the cytosol. trehalose-6-phosphate hydrolase (EC 3.2.1.93), encoded by SAG0348_RS118990.
- H2O + Trehalose -> 2 D-glucose in the cytosol. Alpha, Alpha-Trehalase (EC 3.2.1.28), encoded by WP_000966715.1 or SAG0348_RS115795.